AGORA2 Prevotella disiens JCM 6334: Glutamate metabolism
Organism: Prevotella disiens JCM 6334
5 reactions and 6 genes.
Reactions are grouped by the subsystem they have in other AGORA2 strains.

- D-Glutamate ⇌ L-glutamate in the cytoplasm. glutamate racemase (EC 5.1.1.3), encoded by g.208292.CDS.1928.
- ATP + L-glutamate + Ammonium → ADP + L-glutamine + proton + hydrogenphosphate in the cytoplasm. Glutamine Synthetase (EC 6.3.1.2), encoded by g.208292.CDS.1811 or g.208292.CDS.1258.
- L-glutamine + Water → L-glutamate + Ammonium in the cytoplasm. glutaminase (EC 1.4.1.13, 1.4.7.1, 3.5.1.2, 3.5.1.38, 4.3.3.6, 6.3.4.2, 6.3.5.2, 6.3.5.4, 6.3.5.5), encoded by g.208292.CDS.1308.
- L-glutamate + Water + Nicotinamide adenine dinucleotide phosphate ⇌ 2-Oxoglutarate + proton + Nicotinamide adenine dinucleotide phosphate - reduced + Ammonium in the cytoplasm. glutamate dehydrogenase (NADP) (EC 1.4.1.4), encoded by g.208292.CDS.1918.
- 2 L-glutamate + Nicotinamide adenine dinucleotide phosphate ⇌ 2-Oxoglutarate + L-glutamine + proton + Nicotinamide adenine dinucleotide phosphate - reduced in the cytoplasm. L-Glutamate:NADP+ oxidoreductase (transaminating) (EC 1.4.1.13), encoded by g.208292.CDS.2128 and unknown gene.

Genes: g.208292.CDS.1811, g.208292.CDS.1258, g.208292.CDS.1918, g.208292.CDS.1308, g.208292.CDS.2128, g.208292.CDS.1928